Purine catabolism in Gracilibacter sp BRH c7a
Subsystem of AGORA2 Gracilibacter sp BRH c7a, a genome-scale metabolic model of Gracilibacter sp BRH c7a, version 2.01. It holds 11 reactions and 13 genes.
Reactions are grouped by the subsystem they have in other AGORA2 strains.

- 5-amino-1-(5-phospho-D-ribosyl)imidazole-4-carboxylate + H+ => 5-amino-1-(5-phospho-D-ribosyl)imidazole + CO2 in the cytoplasm. 5aizc decarboxylase (EC 4.1.1.21), encoded by ((Gracilibacter_sp_BRH_c7a.RAST.CDS.757 or Gracilibacter_sp_BRH_c7a.RAST.CDS.1785) and Gracilibacter_sp_BRH_c7a.RAST.CDS.1786) or Gracilibacter_sp_BRH_c7a.RAST.CDS.1786 or Gracilibacter_sp_BRH_c7a.RAST.CDS.757 or Gracilibacter_sp_BRH_c7a.RAST.CDS.1785. MetaNetX MNXR81638.
- Adenosine + H2O => Adenine + D-ribose in the cytoplasm. adenosine hydrolase (EC 3.2.2.8), encoded by Gracilibacter_sp_BRH_c7a.RAST.CDS.400. MetaNetX MNXR68287.
- 2-deoxyadenosine + phosphate <=> 2-Deoxy-D-ribose 1-phosphate + Adenine in the cytoplasm. Purine-Nucleoside Phosphorylase (Deoxyadenosine) (EC 2.4.2.1), encoded by Gracilibacter_sp_BRH_c7a.RAST.CDS.3600. Rhea 27745; KEGG R02557; MetaNetX MNXR103344.
- Deoxyguanosine + phosphate <=> 2-Deoxy-D-ribose 1-phosphate + Guanine in the cytoplasm. Purine-Nucleoside Phosphorylase (Deoxyguanosine) (EC 2.4.2.1, 2.4.2.4), encoded by Gracilibacter_sp_BRH_c7a.RAST.CDS.3600. Rhea 27741; KEGG R01969; MetaNetX MNXR103346.
- Deoxyinosine + phosphate <=> 2-Deoxy-D-ribose 1-phosphate + Hypoxanthine in the cytoplasm. Purine-Nucleoside Phosphorylase (Deoxyinosine) (EC 2.4.2.1, 2.4.2.4), encoded by Gracilibacter_sp_BRH_c7a.RAST.CDS.3600. Rhea 27753; KEGG R02748; MetaNetX MNXR103348.
- Inosine + phosphate <=> Hypoxanthine + alpha-D-Ribose 1-phosphate in the cytoplasm. Purine-Nucleoside Phosphorylase (Inosine) (EC 2.4.2.1, 2.4.2.15), encoded by Gracilibacter_sp_BRH_c7a.RAST.CDS.3600. Rhea 27649; KEGG R01863; MetaNetX MNXR103347.
- Guanosine + phosphate <=> Guanine + alpha-D-Ribose 1-phosphate in the cytoplasm. Purine-Nucleoside Phosphorylase (Guanosine) (EC 2.4.2.1, 2.4.2.15), encoded by Gracilibacter_sp_BRH_c7a.RAST.CDS.3600. Rhea 13236; KEGG R02147; MetaNetX MNXR103345.
- Allantoin + H2O => allantoate + H+ in the cytoplasm. allantoinase (EC 3.5.2.5), encoded by Gracilibacter_sp_BRH_c7a.RAST.CDS.2635 or Gracilibacter_sp_BRH_c7a.RAST.CDS.2636. MetaNetX MNXR81659.
- H2O + IMP => Inosine + phosphate in the cytoplasm. 5-Nucleotidase (IMP) (EC 3.1.3.5, 3.1.3.99), encoded by Gracilibacter_sp_BRH_c7a.RAST.CDS.3270. Rhea 27721; KEGG R01126; MetaNetX MNXR102030.
- 5-Phospho-alpha-D-ribose 1-diphosphate + Xanthine => Diphosphate + Xanthosine 5-phosphate in the cytoplasm. xanthine phosphoribosyltransferase (EC 2.4.2.22, 2.4.2.8), encoded by Gracilibacter_sp_BRH_c7a.RAST.CDS.880 or Gracilibacter_sp_BRH_c7a.RAST.CDS.2498. KEGG R02142; MetaNetX MNXR105243.
- H2O + NAD+ + Xanthine => H+ + NADH + Urate in the cytoplasm. Xanthine:NAD+ Oxidoreductase (EC 1.17.1.4), encoded by Gracilibacter_sp_BRH_c7a.RAST.CDS.1986 and Gracilibacter_sp_BRH_c7a.RAST.CDS.1984 and Gracilibacter_sp_BRH_c7a.RAST.CDS.1985. MetaNetX MNXR5348.

Genes: Gracilibacter_sp_BRH_c7a.RAST.CDS.757, Gracilibacter_sp_BRH_c7a.RAST.CDS.1785, Gracilibacter_sp_BRH_c7a.RAST.CDS.1786, Gracilibacter_sp_BRH_c7a.RAST.CDS.400, Gracilibacter_sp_BRH_c7a.RAST.CDS.2635, Gracilibacter_sp_BRH_c7a.RAST.CDS.2636, Gracilibacter_sp_BRH_c7a.RAST.CDS.3270, Gracilibacter_sp_BRH_c7a.RAST.CDS.3600, Gracilibacter_sp_BRH_c7a.RAST.CDS.880, Gracilibacter_sp_BRH_c7a.RAST.CDS.2498, Gracilibacter_sp_BRH_c7a.RAST.CDS.1986, Gracilibacter_sp_BRH_c7a.RAST.CDS.1984, Gracilibacter_sp_BRH_c7a.RAST.CDS.1985